A KEGG organism pathway
Organism: Bacillus velezensis NAU-B3 (Prokaryotes > Bacteria > Bacilli > Bacillus) (part 5 of 8)
Projected from a reference pathway through KEGG orthologs, so not all of it need apply to this organism.

Reaction sequence 71:
3) Succinate semialdehyde <=> Succinate. Succinate semialdehyde + NAD+ + H2O <=> Succinate + NADH + H+ (R00713, EC 1.2.1.16). Catalysed by succinate-semialdehyde dehydrogenase / glutarate-semialdehyde dehydrogenase: gabD (BAPNAU_0357). Alternatively: Succinate semialdehyde + NADP+ + H2O <=> Succinate + NADPH + H+ (R00714, EC 1.2.1.16, 1.2.1.79). Catalysed by succinate-semialdehyde dehydrogenase / glutarate-semialdehyde dehydrogenase: gabD.

Reaction sequence 72 (genes listed for only part of it):
1) Tetrahydrofolate <=> 5,10-Methylenetetrahydrofolate. 5,10-Methylenetetrahydrofolate + Glycine + H2O <=> Tetrahydrofolate + L-Serine (R00945, EC 2.1.2.1). Catalysed by glycine hydroxymethyltransferase: glyA (BAPNAU_3607).
2) 5,10-Methylenetetrahydrofolate <=> 5,10-Methenyltetrahydrofolate. 5,10-Methylenetetrahydrofolate + NADP+ <=> 5,10-Methenyltetrahydrofolate + NADPH (R01220, EC 1.5.1.5). Catalysed by methylenetetrahydrofolate dehydrogenase (NADP+) / methenyltetrahydrofolate cyclohydrolase: folD (BAPNAU_1318).
3) 5,10-Methenyltetrahydrofolate <=> 10-Formyltetrahydrofolate. 5,10-Methenyltetrahydrofolate + H2O <=> 10-Formyltetrahydrofolate + H+ (R01655, EC 3.5.4.9). Catalysed by methylenetetrahydrofolate dehydrogenase (NADP+) / methenyltetrahydrofolate cyclohydrolase: folD.
4) 10-Formyltetrahydrofolate <=> Tetrahydrofolate. Reaction R00943. No gene is listed for this step.

Reaction sequence 73 (genes listed for only part of it):
1) Pyruvate <=> (R)-2-Methylmalate. Reaction R07399. No gene is listed for this step.
2) (R)-2-Methylmalate <=> 2-Methylmaleate. (R)-2-Methylmalate <=> 2-Methylmaleate + H2O (R03896, EC 4.2.1.35). Catalysed by 3-isopropylmalate/(R)-2-methylmalate dehydratase large subunit: leuC; 3-isopropylmalate/(R)-2-methylmalate dehydratase small subunit: leuD.
3) 2-Methylmaleate <=> D-erythro-3-Methylmalate. 2-Methylmaleate + H2O <=> D-erythro-3-Methylmalate (R03898, EC 4.2.1.35). Catalysed by 3-isopropylmalate/(R)-2-methylmalate dehydratase large subunit: leuC; 3-isopropylmalate/(R)-2-methylmalate dehydratase small subunit: leuD.
4) D-erythro-3-Methylmalate <=> 2-Oxobutanoate. 2-Oxobutanoate + CO2 + NADH + H+ <=> D-erythro-3-Methylmalate + NAD+ (R00994, EC 1.1.1.85). Catalysed by 3-isopropylmalate dehydrogenase: leuB.

Reaction sequence 74 (genes listed for only part of it):
1) Triacylglycerol <=> 1,2-Diacyl-sn-glycerol. Triacylglycerol + H2O <=> 1,2-Diacyl-sn-glycerol + Fatty acid (R02250, EC 3.1.1.3). Catalysed by triacylglycerol lipase: lip (BAPNAU_0241).
2) 1,2-Diacyl-sn-glycerol <=> 1-Acylglycerol. 1,2-Diacyl-sn-glycerol + H2O <=> 1-Acylglycerol + Fatty acid (R02687, EC 3.1.1.3). Catalysed by triacylglycerol lipase: lip.
3) 1-Acylglycerol <=> Glycerol. Reaction R01351. No gene is listed for this step.

Reaction sequence 75 (genes listed for only part of it):
1) GMP <=> Guanosine. GMP + H2O <=> Guanosine + Orthophosphate (R01227, EC 3.1.3.5). Catalysed by 5'-nucleotidase: yhcR, yunD; 2',3'-cyclic-nucleotide 2'-phosphodiesterase / 3'-nucleotidase / 5'-nucleotidase: yfkN.
2) Guanosine <=> Guanine. Guanosine + Orthophosphate <=> Guanine + alpha-D-Ribose 1-phosphate (R02147, EC 2.4.2.1). Catalysed by purine-nucleoside phosphorylase: punA; purine-nucleoside phosphorylase: deoD; purine-nucleoside/S-methyl-5'-thioadenosine phosphorylase / adenosine deaminase: ylmD.
3) Guanine <=> Xanthine. Reaction R01676. No gene is listed for this step.
4) Xanthine <=> Urate. Reaction R02103 or R02107. No gene is listed for this step.

Further reactions:
  Propenoyl-CoA <=> Propanoyl-CoA. Propanoyl-CoA + NADP+ <=> Propenoyl-CoA + NADPH + H+ (R00919, EC 1.3.1.-). Catalysed by acrylyl-CoA reductase (NADPH): yhfP (BAPNAU_0553).
  Propanoyl-CoA <=> (S)-Methylmalonyl-CoA. ATP + Propanoyl-CoA + HCO3- <=> ADP + Orthophosphate + (S)-Methylmalonyl-CoA (R01859, EC 6.4.1.3). Catalysed by propionyl-CoA carboxylase beta subunit: yqjD (BAPNAU_1363).
  (S)-Methylmalonyl-CoA <=> (R)-Methylmalonyl-CoA. (R)-Methylmalonyl-CoA <=> (S)-Methylmalonyl-CoA (R02765, EC 5.1.99.1). Catalysed by methylmalonyl-CoA/ethylmalonyl-CoA epimerase: yqjC (BAPNAU_1362).
  Catechol <=> 2-Hydroxymuconate semialdehyde. Catechol + Oxygen <=> 2-Hydroxymuconate semialdehyde (R00816, EC 1.13.11.2). Catalysed by catechol 2,3-dioxygenase: BAPNAU_0774.
  2-Hydroxymuconate <=> gamma-Oxalocrotonate (R03966, EC 5.3.2.6). Catalysed by 4-oxalocrotonate tautomerase: ywhB (BAPNAU_3663).
  4-Methylcatechol <=> 2-Hydroxy-5-methyl-cis,cis-muconic semialdehyde. 4-Methylcatechol + Oxygen <=> 2-Hydroxy-5-methyl-cis,cis-muconic semialdehyde (R05295, EC 1.13.11.2). Catalysed by catechol 2,3-dioxygenase: BAPNAU_0774.
  2-Hydroxy-5-methyl-cis,cis-muconate <=> 2-Oxo-5-methyl-cis-muconate (R05389, EC 5.3.2.6). Catalysed by 4-oxalocrotonate tautomerase: ywhB.
  3-Oxo-OPC8-CoA <=> OPC6-CoA. OPC6-CoA + Acetyl-CoA <=> CoA + 3-Oxo-OPC8-CoA (R07891, EC 2.3.1.16). Catalysed by acetyl-CoA acyltransferase: fadA.
  3-Oxo-OPC6-CoA <=> OPC4-CoA. OPC4-CoA + Acetyl-CoA <=> CoA + 3-Oxo-OPC6-CoA (R07895, EC 2.3.1.16). Catalysed by acetyl-CoA acyltransferase: fadA.
  3-Oxo-OPC4-CoA <=> (+)-7-Isojasmonic acid CoA. (+)-7-Isojasmonic acid CoA + Acetyl-CoA <=> CoA + 3-Oxo-OPC4-CoA (R07899, EC 2.3.1.16). Catalysed by acetyl-CoA acyltransferase: fadA.
  Pyruvate <=> Oxaloacetate. ATP + Pyruvate + HCO3- <=> ADP + Orthophosphate + Oxaloacetate (R00344, EC 6.4.1.1). Catalysed by pyruvate carboxylase: pycB (BAPNAU_2282).
  (2S)-Ethylmalonyl-CoA <=> (2R)-Ethylmalonyl-CoA (R09979, EC 5.1.99.1). Catalysed by methylmalonyl-CoA/ethylmalonyl-CoA epimerase: yqjC.
  2-Oxoglutarate <=> L-Glutamate. L-Glutamate + NADP+ + H2O <=> 2-Oxoglutarate + Ammonia + NADPH + H+ (R00248, EC 1.4.1.13). Catalysed by glutamate synthase (NADPH) large chain: gltB (BAPNAU_1882); glutamate synthase (NADPH) small chain: gltD (BAPNAU_1883).
  D-Erythrose 4-phosphate + Glycerone phosphate <=> Sedoheptulose 1,7-bisphosphate. Sedoheptulose 1,7-bisphosphate <=> Glycerone phosphate + D-Erythrose 4-phosphate (R01829, EC 4.1.2.13). Catalysed by fructose-bisphosphate aldolase, class II: fbaA.
  Geranylgeranyl diphosphate <=> Prephytoene diphosphate. 2 Geranylgeranyl diphosphate <=> Diphosphate + Prephytoene diphosphate (R02065, EC 2.5.1.32). Catalysed by 15-cis-phytoene synthase: yisP (BAPNAU_2702).
  Prephytoene diphosphate <=> 15-cis-Phytoene. Prephytoene diphosphate <=> Diphosphate + 15-cis-Phytoene (R04218, EC 2.5.1.32). Catalysed by 15-cis-phytoene synthase: yisP.
  trans-Anhydromevalonate 5-phosphate <=> Isopentenyl phosphate. trans-Anhydromevalonate 5-phosphate <=> Isopentenyl phosphate + CO2 (R12895, EC 4.1.1.126). Catalysed by flavin prenyltransferase: yclB (BAPNAU_0321).
  5-Aminopentanoate <=> 5-Oxopentanoate. 5-Aminopentanoate + 2-Oxoglutarate <=> 5-Oxopentanoate + L-Glutamate (R02274, EC 2.6.1.48). Catalysed by 4-aminobutyrate aminotransferase / (S)-3-amino-2-methylpropionate transaminase / 5-aminovalerate transaminase: gabT.
  5-Oxopentanoate <=> Glutarate. 5-Oxopentanoate + NAD+ + H2O <=> Glutarate + NADH + H+ (R02401, EC 1.2.1.20). Catalysed by succinate-semialdehyde dehydrogenase / glutarate-semialdehyde dehydrogenase: gabD.
  L-Lysine <=> D-Lysine (R00460, EC 5.1.1.10). Catalysed by amino-acid racemase: racX (BAPNAU_0474).
  L-2-Aminoadipate <=> 2-Oxoadipate. L-2-Aminoadipate + 2-Oxoglutarate <=> 2-Oxoadipate + L-Glutamate (R01939, EC 2.6.1.39). Catalysed by 2-aminoadipate transaminase: BAPNAU_3328.
  Hydroxypyruvate <=> D-Glycerate. D-Glycerate + NAD+ <=> Hydroxypyruvate + NADH + H+ (R01388, EC 1.1.1.81). Catalysed by glyoxylate/hydroxypyruvate/2-ketogluconate reductase: yvcT (BAPNAU_3382).
  D-Glycerate <=> 2-Phospho-D-glycerate. D-Glycerate + ATP <=> 2-Phospho-D-glycerate + ADP (R08572, EC 2.7.1.165). Catalysed by glycerate 2-kinase: glxK (BAPNAU_0014).
  Glycolate + Oxygen <=> Glyoxylate + Hydrogen peroxide (R00475, EC 1.1.3.15). Catalysed by glycolate dehydrogenase FAD-linked subunit: glcD (BAPNAU_0978); glycolate dehydrogenase iron-sulfur subunit: glcF (BAPNAU_0977).
  Glyoxylate + L-Glutamate <=> 2-Oxoglutarate + Glycine. Glycine + 2-Oxoglutarate <=> Glyoxylate + L-Glutamate (R00372, EC 2.6.1.-). Catalysed by 2-aminoadipate transaminase: BAPNAU_3328.
  Glyoxylate <=> Glycine. L-Alanine + Glyoxylate <=> Pyruvate + Glycine (R00369, EC 2.6.1.-). Catalysed by 2-aminoadipate transaminase: BAPNAU_3328.
  Hydroxypyruvate <=> D-Glycerate. D-Glycerate + NADP+ <=> Hydroxypyruvate + NADPH + H+ (R01392, EC 1.1.1.79, 1.1.1.81). Catalysed by glyoxylate/hydroxypyruvate/2-ketogluconate reductase: yvcT.
  Uridine <=> alpha-D-Ribose 1-phosphate. Uridine + Orthophosphate <=> Uracil + alpha-D-Ribose 1-phosphate (R01876, EC 2.4.2.2). Catalysed by pyrimidine-nucleoside phosphorylase: pdp (BAPNAU_3839).
  4-Hydroxy-3-polyprenylbenzoate <=> 2-Polyprenylphenol. 2-Polyprenylphenol + CO2 <=> 4-Hydroxy-3-polyprenylbenzoate (R04985, EC 4.1.1.98). Catalysed by flavin prenyltransferase: yclB.
  2-Methoxy-6-all-trans-polyprenyl-1,4-benzoquinol <=> 5-Methoxy-2-methyl-3-(all-trans-polyprenyl)benzene-1,4-diol. S-Adenosyl-L-methionine + 2-Methoxy-6-all-trans-polyprenyl-1,4-benzoquinol <=> S-Adenosyl-L-homocysteine + 5-Methoxy-2-methyl-3-(all-trans-polyprenyl)benzene-1,4-diol (R09737, EC 2.1.1.201). Catalysed by demethylmenaquinone methyltransferase / 2-methoxy-6-polyprenyl-1,4-benzoquinol methylase: ubiE.
  UDP-glucose <=> UDP-glucuronate. UDP-glucose + H2O + 2 NAD+ <=> UDP-glucuronate + 2 NADH + 2 H+ (R00286, EC 1.1.1.22). Catalysed by UDPglucose 6-dehydrogenase: tuaD (BAPNAU_3470), ywqF (BAPNAU_3540).
  Xylitol <=> D-Xylulose. Xylitol + NAD+ <=> D-Xylulose + NADH + H+ (R01896, EC 1.1.1.14). Catalysed by L-iditol 2-dehydrogenase: gutB (BAPNAU_0573).
  D-Xylulose <=> D-Xylulose 5-phosphate. ATP + D-Xylulose <=> ADP + D-Xylulose 5-phosphate (R01639, EC 2.7.1.17). Catalysed by xylulokinase: xylB (BAPNAU_2007).
  Cob(II)yrinate a,c diamide <=> Adenosyl cobyrinate a,c diamide. 2 ATP + 2 Cob(II)yrinate a,c diamide + [Reduced NADPH---hemoprotein reductase] <=> 2 Triphosphate + 2 Adenosyl cobyrinate a,c diamide + [Oxidized NADPH---hemoprotein reductase] (R12184, EC 2.5.1.17). Catalysed by cob(I)alamin adenosyltransferase: BAPNAU_3208.
  (3S)-3-Hydroxyadipyl-CoA <=> 3-Oxoadipyl-CoA. (3S)-3-Hydroxyadipyl-CoA + NAD+ <=> 3-Oxoadipyl-CoA + NADH + H+ (R06941, EC 1.1.1.157). Catalysed by 3-hydroxybutyryl-CoA dehydrogenase: mmgB (BAPNAU_1341).
  3-Oxoadipyl-CoA <=> Succinyl-CoA. Succinyl-CoA + Acetyl-CoA <=> CoA + 3-Oxoadipyl-CoA (R00829, EC 2.3.1.16). Catalysed by acetyl-CoA acyltransferase: fadA.
  D-Fructose 6-phosphate <=> D-Mannose 6-phosphate. D-Mannose 6-phosphate <=> D-Fructose 6-phosphate (R00772, EC 5.3.1.8). Catalysed by mannose-6-phosphate isomerase: manA (BAPNAU_1144), pmi (BAPNAU_3488), ydhS (BAPNAU_3788).
  Oxaloacetate <=> L-Aspartate. L-Aspartate + 2-Oxoglutarate <=> Oxaloacetate + L-Glutamate (R00355, EC 2.6.1.1). Catalysed by aspartate aminotransferase: aatA, aspB; aspartate aminotransferase: yhdR.
  N-Acetyl-L-citrulline <=> L-Citrulline. N-Acetyl-L-citrulline + H2O <=> Acetate + L-Citrulline (R09107, EC 3.5.1.16). Catalysed by acetylornithine deacetylase: yodQ.
  Anthraniloyl-CoA <=> 2-Methylquinolin-4-ol. Anthraniloyl-CoA + 2 Malonyl-CoA <=> 2-Methylquinolin-4-ol + 3 CO2 + 3 CoA (R12049, EC 2.3.1.-). Catalysed by acyl carrier protein: dfnX (BAPNAU_1380), acpP3 (BAPNAU_2176).
  Indoleglycerol phosphate <=> Indole. Indoleglycerol phosphate <=> Indole + D-Glyceraldehyde 3-phosphate (R02340, EC 4.2.1.20). Catalysed by tryptophan synthase alpha chain: trpA; tryptophan synthase beta chain: trpB.
  Acetate <=> Acetyl-CoA. ATP + Acetate + CoA <=> AMP + Diphosphate + Acetyl-CoA (R00235, EC 6.2.1.1). Catalysed by acetyl-CoA synthetase: acsA1 (BAPNAU_0875), acsA3 (BAPNAU_0901).
  5,10-Methylenetetrahydrofolate <=> 5-Methyltetrahydrofolate. 5-Methyltetrahydrofolate + NAD+ <=> 5,10-Methylenetetrahydrofolate + NADH + H+ (R07168, EC 1.5.1.54). Catalysed by methionine synthase / methylenetetrahydrofolate reductase (NADH): yitJ.
  2-Oxo-3-hydroxy-4-phosphobutanoate <=> O-Phospho-4-hydroxy-L-threonine. O-Phospho-4-hydroxy-L-threonine + 2-Oxoglutarate <=> 2-Oxo-3-hydroxy-4-phosphobutanoate + L-Glutamate (R05085, EC 2.6.1.52). Catalysed by phosphoserine aminotransferase: serC.
  L-4-Hydroxyphenylglycine + L-Arginine + L-Serine <=> Nocardicin G. 5 ATP + 3 L-4-Hydroxyphenylglycine + L-Arginine + L-Serine + H2O <=> 5 AMP + 5 Diphosphate + Nocardicin G + L-4-Hydroxyphenylglycyl-L-arginine (R10880). Catalysed by MbtH protein: ybdZ (BAPNAU_3079).
  Phosphoenolpyruvate <=> 3-Phosphonopyruvate (R00661, EC 5.4.2.9). Catalysed by phosphoenolpyruvate phosphomutase: pepM (BAPNAU_0598).
  Thiamin monophosphate <=> Thiamine. Thiamin monophosphate + H2O <=> Thiamine + Orthophosphate (R02135, EC 3.1.3.1, 3.1.3.100). Catalysed by alkaline phosphatase: phoA; ribosome biogenesis GTPase / thiamine phosphate phosphatase: yloQ (BAPNAU_2190).
  Thiamine <=> Thiamin diphosphate. ATP + Thiamine <=> AMP + Thiamin diphosphate (R00619, EC 2.7.6.2). Catalysed by thiamine pyrophosphokinase: thiN (BAPNAU_2188).
  2-trans,6-trans-Farnesal <=> Farnesoic acid. 2-trans,6-trans-Farnesal + NAD+ + H2O <=> Farnesoic acid + NADH + H+ (R08146, EC 1.2.1.3). Catalysed by aldehyde dehydrogenase (NAD+): ywdH (BAPNAU_0889), dhaS (BAPNAU_1840), aldX (BAPNAU_3879).
  3-Ureidopropionate <=> beta-Alanine. 3-Ureidopropionate + H2O <=> beta-Alanine + CO2 + Ammonia (R00905, EC 3.5.1.6). Catalysed by beta-ureidopropionase / N-carbamoyl-L-amino-acid hydrolase: BAPNAU_0485.
  (R)-3-Ureidoisobutyrate <=> (R)-3-Amino-2-methylpropanoate. (R)-3-Ureidoisobutyrate + H2O <=> (R)-3-Amino-2-methylpropanoate + CO2 + Ammonia (R04666, EC 3.5.1.6). Catalysed by beta-ureidopropionase / N-carbamoyl-L-amino-acid hydrolase: BAPNAU_0485.
  (S)-Allantoin <=> Allantoate. (S)-Allantoin + H2O <=> Allantoate (R02425, EC 3.5.2.5). Catalysed by allantoinase: pucH (BAPNAU_3130).
  L-Threonine <=> 2-Oxobutanoate. L-Threonine <=> 2-Oxobutanoate + Ammonia (R00996, EC 4.3.1.19). Catalysed by threonine dehydratase: ilvA (BAPNAU_1737).
  Pimelate <=> Pimeloyl-CoA. ATP + Pimelate + CoA <=> AMP + Diphosphate + Pimeloyl-CoA (R03209, EC 6.2.1.14). Catalysed by 6-carboxyhexanoate--CoA ligase: bioW (BAPNAU_1915).
  7,8-Dihydroneopterin 3'-triphosphate <=> 6-Pyruvoyltetrahydropterin. 7,8-Dihydroneopterin 3'-triphosphate <=> 6-Pyruvoyltetrahydropterin + Triphosphate (R04286, EC 4.2.3.12). Catalysed by 6-pyruvoyltetrahydropterin/6-carboxytetrahydropterin synthase: queD.
  Ammonia <=> L-Glutamine. ATP + L-Glutamate + Ammonia <=> ADP + Orthophosphate + L-Glutamine (R00253, EC 6.3.1.2). Catalysed by glutamine synthetase: glnA (BAPNAU_2017).
  (2R)-3-Sulfolactate <=> 3-Sulfopyruvate. (2R)-3-Sulfolactate + NAD+ <=> 3-Sulfopyruvate + NADH + H+ (R07136, EC 1.1.1.37). Catalysed by malate dehydrogenase: mdh.
  L-Arginine <=> L-Ornithine + Urea. L-Arginine + H2O <=> L-Ornithine + Urea (R00551, EC 3.5.3.1). Catalysed by arginase: rocF (BAPNAU_3909).
  3-Oxopropanoate <=> Acetyl-CoA. 3-Oxopropanoate + CoA + NAD+ <=> Acetyl-CoA + CO2 + NADH + H+ (R00705, EC 1.2.1.18, 1.2.1.27). Catalysed by malonate-semialdehyde dehydrogenase (acetylating) / methylmalonate-semialdehyde dehydrogenase: iolA (BAPNAU_3869).
  3-Oxopropanoate <=> Acetyl-CoA. 3-Oxopropanoate + CoA + NADP+ <=> Acetyl-CoA + CO2 + NADPH + H+ (R00706, EC 1.2.1.18). Catalysed by malonate-semialdehyde dehydrogenase (acetylating) / methylmalonate-semialdehyde dehydrogenase: iolA.
  O-Phospho-L-homoserine <=> L-Threonine. O-Phospho-L-homoserine + H2O <=> L-Threonine + Orthophosphate (R01466, EC 4.2.3.1). Catalysed by threonine synthase: thrC (BAPNAU_3116).
  Reduced FMN <=> FMN. Reduced FMN + NAD+ <=> FMN + NADH + H+ (R05705, EC 1.5.1.39). Catalysed by FMN reductase [NAD(P)H]: ycnD (BAPNAU_0352).
  L-Ribulose 5-phosphate <=> D-Xylulose 5-phosphate (R05850, EC 5.1.3.4). Catalysed by L-ribulose-5-phosphate 4-epimerase: araD (BAPNAU_0969).
  Long-chain acyl-[acyl-carrier protein] <=> Pimeloyl-[acyl-carrier protein]. Long-chain acyl-[acyl-carrier protein] + 2 Reduced flavodoxin + 3 Oxygen <=> Pimeloyl-[acyl-carrier protein] + n-Alkanal + 2 Oxidized flavodoxin + 3 H2O (R10123, EC 1.14.14.46). Catalysed by pimeloyl-[acyl-carrier protein] synthase: bioI (BAPNAU_1920).
  L-Serine <=> Pyruvate. L-Serine <=> Pyruvate + Ammonia (R00220, EC 4.3.1.17, 4.3.1.19). Catalysed by L-serine dehydratase: sdhA3 (BAPNAU_2182), sdaAB (BAPNAU_2183); threonine dehydratase: ilvA.
  3-Aminopropanal <=> beta-Alanine. 3-Aminopropanal + NAD+ + H2O <=> beta-Alanine + NADH + H+ (R00904, EC 1.2.1.3). Catalysed by aldehyde dehydrogenase (NAD+): ywdH, dhaS, aldX.
  8-Amino-7-(carboxyamino)nonanoate <=> Dethiobiotin. 8-Amino-7-(carboxyamino)nonanoate + ATP <=> Dethiobiotin + ADP + Orthophosphate (R12934, EC 6.3.3.3). Catalysed by dethiobiotin synthetase: bioD.
  D-Glucose 1-phosphate <=> CDP-glucose. CTP + D-Glucose 1-phosphate <=> Diphosphate + CDP-glucose (R00956, EC 2.7.7.33). Catalysed by glucose-1-phosphate cytidylyltransferase: yfnH (BAPNAU_0676).
  Decaprenol phosphate + UDP-N-acetyl-D-glucosamine <=> GlcNAc-pyrophosphoryldecaprenol. UDP-N-acetyl-D-glucosamine + Decaprenol phosphate <=> UMP + GlcNAc-pyrophosphoryldecaprenol (R12075, EC 2.7.8.35). Catalysed by UDP-GlcNAc:undecaprenyl-phosphate/decaprenyl-phosphate GlcNAc-1-phosphate transferase: tagO (BAPNAU_3465).
  1D-myo-Inositol 3-phosphate <=> myo-Inositol. 1D-myo-Inositol 3-phosphate + H2O <=> myo-Inositol + Orthophosphate (R01187, EC 3.1.3.25). Catalysed by myo-inositol-1(or 4)-monophosphatase: yktc1 (BAPNAU_0161), suhB (BAPNAU_2300).
  N4-Acetylaminobutanal <=> 4-Acetamidobutanoate. N4-Acetylaminobutanal + NAD+ + H2O <=> 4-Acetamidobutanoate + NADH + H+ (R05050, EC 1.2.1.3). Catalysed by aldehyde dehydrogenase (NAD+): ywdH, dhaS, aldX.
  1-Acyl-sn-glycerol 3-phosphate <=> Phosphatidate. Phosphatidate + CoA <=> 1-Acyl-sn-glycerol 3-phosphate + Acyl-CoA (R02241, EC 2.3.1.51). Catalysed by 1-acyl-sn-glycerol-3-phosphate acyltransferase: ypkP (BAPNAU_1734), yhdO (BAPNAU_2825).
  [Lipoyl-carrier protein E2]-N6-octanoyl-L-lysine <=> Enzyme N6-(dihydrolipoyl)lysine. [Lipoyl-carrier protein E2]-N6-octanoyl-L-lysine + [Fe-S] cluster scaffold protein carrying a [4Fe-4S]2+ cluster + 2 S-Adenosyl-L-methionine + 2 Reduced [2Fe-2S] ferredoxin + 8 H+ <=> Enzyme N6-(dihydrolipoyl)lysine + [Fe-S] cluster scaffold protein + 2 Hydrogen sulfide + 4 Fe2+ + 2 L-Methionine + 2 5'-Deoxyadenosine + 2 Oxidized [2Fe-2S] ferredoxin (R12423, EC 2.8.1.8). Catalysed by lipoyl synthase: lipA.
  2,5-Dioxopentanoate <=> 2-Oxoglutarate. 2,5-Dioxopentanoate + NADP+ + H2O <=> 2-Oxoglutarate + NADPH + H+ (R00264, EC 1.2.1.3). Catalysed by aldehyde dehydrogenase (NAD+): ywdH, dhaS, aldX.
  dTDP-4-amino-4,6-dideoxy-D-galactose <=> dTDP-4-acetamido-4,6-dideoxy-alpha-D-galactose. Acetyl-CoA + dTDP-4-amino-4,6-dideoxy-D-galactose <=> CoA + dTDP-4-acetamido-4,6-dideoxy-alpha-D-galactose (R10142, EC 2.3.1.210). Catalysed by dTDP-4-amino-4,6-dideoxy-D-galactose acyltransferase: spsD (BAPNAU_3708).
  L-Ornithine <=> D-Ornithine (R00672, EC 5.1.1.10). Catalysed by amino-acid racemase: racX.
  L-Arogenate <=> L-Phenylalanine. L-Arogenate <=> L-Phenylalanine + H2O + CO2 (R00691, EC 4.2.1.51). Catalysed by prephenate dehydratase: pheA.
  L-Glutamate 5-semialdehyde <=> L-Glutamate. L-Glutamate 5-semialdehyde + NADP+ + H2O <=> L-Glutamate + NADPH + H+ (R13148, EC 1.2.1.88). Catalysed by 1-pyrroline-5-carboxylate dehydrogenase: rocA1 (BAPNAU_0288), rocA3 (BAPNAU_3694).
  Nitrate <=> Nitrite. Nitrate + Hydroquinone <=> Nitrite + Quinone + H2O (R09497, EC 1.7.5.1). Catalysed by nitrate reductase / nitrite oxidoreductase, alpha subunit: narG; nitrate reductase / nitrite oxidoreductase, beta subunit: narH; nitrate reductase gamma subunit: narI.
  D-Glucose 1-phosphate <=> D-Glucose 6-phosphate (R08639, EC 5.4.2.2). Catalysed by phosphoglucomutase: manB.
  UDP-N-acetyl-alpha-D-glucosamine <=> UDP-N-acetyl-D-mannosamine (R00420, EC 5.1.3.14). Catalysed by UDP-N-acetylglucosamine 2-epimerase (non-hydrolysing): mnaA (BAPNAU_3478).
  Hexadecanoic acid <=> Palmitoyl-CoA. ATP + Hexadecanoic acid + CoA <=> AMP + Palmitoyl-CoA + Diphosphate (R01280, EC 6.2.1.3). Catalysed by long-chain-fatty-acid---CoA ligase: lcfA (BAPNAU_0991), yhfL2 (BAPNAU_2752).
  D-Ribose 5-phosphate <=> 5-Phospho-alpha-D-ribose 1-diphosphate. ATP + D-Ribose 5-phosphate <=> AMP + 5-Phospho-alpha-D-ribose 1-diphosphate (R01049, EC 2.7.6.1). Catalysed by ribose-phosphate pyrophosphokinase: prs (BAPNAU_0051).
  D-Ribose 5-phosphate + D-Glyceraldehyde 3-phosphate + L-Glutamine <=> Pyridoxal phosphate. D-Ribose 5-phosphate + D-Glyceraldehyde 3-phosphate + L-Glutamine <=> Pyridoxal phosphate + L-Glutamate + 3 H2O + Orthophosphate (R10089, EC 4.3.3.6). Catalysed by pyridoxal 5'-phosphate synthase pdxS subunit: pdxS (BAPNAU_0011); pyridoxal 5'-phosphate synthase pdxT subunit: pdxT (BAPNAU_0012).
  2-Oxoadipate <=> Glutaryl-CoA. 2-Oxoadipate + CoA + NAD+ <=> Glutaryl-CoA + CO2 + NADH + H+ (R01933, EC 1.2.1.-). Catalysed by dihydrolipoyl dehydrogenase: acoL, bfmbC, pdhD; 2-oxoglutarate dehydrogenase E2 component (dihydrolipoamide succinyltransferase): odhB.
  Cadaverine <=> N-Hydroxycadaverine. Cadaverine + FADH2 + Oxygen <=> N-Hydroxycadaverine + FAD + H2O (R13598, EC 1.14.13.-). Catalysed by putrescine/cadaverine/1,3-diaminopropane N-hydroxylase: hxyA (BAPNAU_2795).
  Malonyl-[acyl-carrier protein] + Hexadecanoyl-[acp] <=> 3-Oxostearoyl-[acp]. Hexadecanoyl-[acp] + Malonyl-[acyl-carrier protein] <=> 3-Oxostearoyl-[acp] + Acyl-carrier protein + CO2 (R07762, EC 2.3.1.179). Catalysed by 3-oxoacyl-[acyl-carrier-protein] synthase II: fabF1, fabF3.
  3-Oxostearoyl-[acp] <=> (3R)-3-Hydroxyoctadecanoyl-[acyl-carrier protein]. 3-Oxostearoyl-[acp] + NADPH + H+ <=> (3R)-3-Hydroxyoctadecanoyl-[acyl-carrier protein] + NADP+ (R07763, EC 1.1.1.100). Catalysed by 3-oxoacyl-[acyl-carrier protein] reductase: fabG1, dfnC, ymfI, fabG5, yvaG.
  (3R)-3-Hydroxyoctadecanoyl-[acyl-carrier protein] <=> (2E)-Octadecenoyl-[acp]. (3R)-3-Hydroxyoctadecanoyl-[acyl-carrier protein] <=> (2E)-Octadecenoyl-[acp] + H2O (R07764, EC 2.3.1.-, 4.2.1.-). Catalysed by 3-hydroxyacyl-[acyl-carrier-protein] dehydratase: fabZ.
  (2E)-Octadecenoyl-[acp] <=> Octadecanoyl-[acyl-carrier protein]. (2E)-Octadecenoyl-[acp] + NADH + H+ <=> Octadecanoyl-[acyl-carrier protein] + NAD+ (R07765, EC 1.3.1.9). Catalysed by enoyl-[acyl-carrier protein] reductase I: fabI.
  Octanoic acid <=> [Lipoyl-carrier protein E2]-N6-octanoyl-L-lysine. ATP + Octanoic acid + Lipoyl-carrier protein E2 <=> [Lipoyl-carrier protein E2]-N6-octanoyl-L-lysine + AMP + Diphosphate (R12429, EC 6.3.1.20). Catalysed by lipoate---protein ligase: yhfJ (BAPNAU_2754).
  Retinol <=> Retinal. Retinol + NAD+ <=> Retinal + NADH + H+ (R02124, EC 1.1.1.1). Catalysed by S-(hydroxymethyl)glutathione dehydrogenase / alcohol dehydrogenase: adhB1 (BAPNAU_0299), adhB3 (BAPNAU_0512); alcohol dehydrogenase, propanol-preferring: adh1 (BAPNAU_2002).
  CoA <=> Acyl-carrier protein. CoA + Apo-[acyl-carrier protein] <=> Adenosine 3',5'-bisphosphate + Acyl-carrier protein (R01625, EC 2.7.8.7, 2.7.8.-). Catalysed by holo-[acyl-carrier protein] synthase: acpS (BAPNAU_0439); 4'-phosphopantetheinyl transferase: sfp (BAPNAU_0315).
  Butanoyl-CoA <=> Acetoacetyl-CoA. Butanoyl-CoA + Acetoacetate <=> Butanoic acid + Acetoacetyl-CoA (R01365, EC 2.8.3.9). Catalysed by acetate CoA/acetoacetate CoA-transferase alpha subunit: yodS (BAPNAU_1789); acetate CoA/acetoacetate CoA-transferase beta subunit: yodR (BAPNAU_1790).
  Acetoacetyl-CoA <=> Acetoacetate. Succinyl-CoA + Acetoacetate <=> Succinate + Acetoacetyl-CoA (R00410, EC 2.8.3.5). Catalysed by 3-oxoacid CoA-transferase subunit A: scoA (BAPNAU_1922); 3-oxoacid CoA-transferase subunit B: scoB (BAPNAU_1923).
  Acetoacetyl-CoA <=> Acetoacetate. Acetoacetyl-CoA + Acetate <=> Acetoacetate + Acetyl-CoA (R01359, EC 2.8.3.8). Catalysed by acetate CoA/acetoacetate CoA-transferase alpha subunit: yodS; acetate CoA/acetoacetate CoA-transferase beta subunit: yodR.
  Acetoacetyl-CoA <=> (S)-3-Hydroxybutanoyl-CoA. (S)-3-Hydroxybutanoyl-CoA + NADP+ <=> Acetoacetyl-CoA + NADPH + H+ (R01976, EC 1.1.1.157). Catalysed by 3-hydroxybutyryl-CoA dehydrogenase: mmgB.
  3-Oxopropanoate <=> beta-Alanine. beta-Alanine + 2-Oxoglutarate <=> 3-Oxopropanoate + L-Glutamate (R00908, EC 2.6.1.19). Catalysed by 4-aminobutyrate aminotransferase / (S)-3-amino-2-methylpropionate transaminase / 5-aminovalerate transaminase: gabT.
  Propanoyl-CoA <=> Propanoyl phosphate. Propanoyl-CoA + Orthophosphate <=> Propanoyl phosphate + CoA (R00921, EC 2.3.1.8). Catalysed by phosphate acetyltransferase: eutD.
  Propanoyl-CoA <=> 2-Methylacetoacetyl-CoA. Propanoyl-CoA + Acetyl-CoA <=> CoA + 2-Methylacetoacetyl-CoA (R00927, EC 2.3.1.16). Catalysed by acetyl-CoA acyltransferase: fadA.
  Propanoyl-CoA <=> Enzyme N6-(S-propyldihydrolipoyl)lysine. Propanoyl-CoA + Enzyme N6-(dihydrolipoyl)lysine <=> CoA + Enzyme N6-(S-propyldihydrolipoyl)lysine (R10998, EC 2.3.1.168). Catalysed by 2-oxoisovalerate dehydrogenase E2 component (dihydrolipoyl transacylase): bkdB.
  Fumarate <=> L-Aspartate. L-Aspartate <=> Fumarate + Ammonia (R00490, EC 4.3.1.1). Catalysed by aspartate ammonia-lyase: aspA (BAPNAU_1416).
  L-Glutamate <=> L-Glutamine. L-Glutamine + H2O <=> L-Glutamate + Ammonia (R00256, EC 3.5.1.2, 6.3.5.5). Catalysed by glutaminase: ybgJ (BAPNAU_0226), ylaM (BAPNAU_2285); carbamoyl-phosphate synthase large subunit: pyrAB, carB; carbamoyl-phosphate synthase small subunit: pyrAA, carA; phosphoribosylformylglycinamidine synthase subunit PurQ / glutaminase: purQ.
  2-Oxoglutaramate <=> 2-Oxoglutarate. 2-Oxoglutaramate + H2O <=> 2-Oxoglutarate + Ammonia (R00269, EC 3.5.1.3). Catalysed by omega-amidase: ykrU (BAPNAU_2428).
  L-Glutamate <=> D-Glutamate (R00260, EC 5.1.1.3). Catalysed by glutamate racemase: racE (BAPNAU_1007).
  2-Oxoglutarate <=> L-Glutamate. 2 L-Glutamate + NADP+ <=> L-Glutamine + 2-Oxoglutarate + NADPH + H+ (R00114, EC 1.4.1.13). Catalysed by glutamate synthase (NADPH) large chain: gltB; glutamate synthase (NADPH) small chain: gltD.
  L-Glutamate <=> (S)-1-Pyrroline-5-carboxylate. (S)-1-Pyrroline-5-carboxylate + NAD+ + 2 H2O <=> L-Glutamate + NADH + H+ (R00707, EC 1.2.1.88). Catalysed by 1-pyrroline-5-carboxylate dehydrogenase: rocA1, rocA3.
  2-Oxoglutarate <=> L-Glutamate. L-Glutamate + NAD+ + H2O <=> 2-Oxoglutarate + Ammonia + NADH + H+ (R00243, EC 1.4.1.2). Catalysed by glutamate dehydrogenase: gudB (BAPNAU_1475), rocG (BAPNAU_3695).
  Glyoxylate <=> Glycolate. Glycolate + NADP+ <=> Glyoxylate + NADPH + H+ (R00465, EC 1.1.1.79). Catalysed by glyoxylate/hydroxypyruvate/2-ketogluconate reductase: yvcT.
  (4R)-4-Hydroxy-2-oxoglutarate <=> L-erythro-4-Hydroxyglutamate. L-erythro-4-Hydroxyglutamate + 2-Oxoglutarate <=> (4R)-4-Hydroxy-2-oxoglutarate + L-Glutamate (R05052, EC 2.6.1.1). Catalysed by aspartate aminotransferase: aatA, aspB; aspartate aminotransferase: yhdR.
  L-erythro-4-Hydroxyglutamate <=> L-1-Pyrroline-3-hydroxy-5-carboxylate. L-1-Pyrroline-3-hydroxy-5-carboxylate + NAD+ + 2 H2O <=> L-erythro-4-Hydroxyglutamate + NADH + H+ (R04444, EC 1.2.1.88). Catalysed by 1-pyrroline-5-carboxylate dehydrogenase: rocA1, rocA3.
  L-erythro-4-Hydroxyglutamate <=> L-1-Pyrroline-3-hydroxy-5-carboxylate. L-1-Pyrroline-3-hydroxy-5-carboxylate + NADP+ + 2 H2O <=> L-erythro-4-Hydroxyglutamate + NADPH + H+ (R04445, EC 1.2.1.88). Catalysed by 1-pyrroline-5-carboxylate dehydrogenase: rocA1, rocA3.
  L-erythro-4-Hydroxyglutamate <=> L-4-Hydroxyglutamate semialdehyde. L-erythro-4-Hydroxyglutamate + NADH + H+ <=> L-4-Hydroxyglutamate semialdehyde + NAD+ + H2O (R05051, EC 1.2.1.88). Catalysed by 1-pyrroline-5-carboxylate dehydrogenase: rocA1, rocA3.

Name of this pathway: Metabolic pathways - Bacillus velezensis NAU-B3
KEGG pathway bamb01100
